SRR9220655.asm1 (Gibbons-Lab/2021_microbiome_course_data): genome-scale metabolic model of an organism or community that the file does not name
File SRR9220655.asm1.xml.gz in the GitHub repository Gibbons-Lab/2021_microbiome_course_data.
Description: This model was built with CarveMe version 1.5.1

The model has 2182 reactions, 1302 metabolites and 692 genes. Metabolites by compartment: cytosol 844, extracellular space 247, periplasm 211.
The model file names no subsystems; reactions are grouped by the subsystem or pathway that their identifiers have in BiGG, VMH, KEGG or MetaCyc, so a group may be only a fragment of its pathway.

Subsystems (reactions, genes):
- Exchange and demand reactions: 248, 0
- Transport: 193, 175
- Transport, Inner Membrane: 173, 123
- Nucleotide Salvage Pathway: 118, 50
- Alternate Carbon Metabolism: 104, 89
- Cofactor and Prosthetic Group Biosynthesis: 98, 70
- Glycerophospholipid metabolism: 94, 15
- Transport, Outer Membrane Porin: 64, 2
- Amino Acid Metabolism: 53, 20
- Transport, extracellular: 51, 51
- Nucleotide Metabolism: 50, 21
- Reactions with no subsystem: 44, 29
- Inorganic Ion Transport and Metabolism: 42, 55
- Cell Envelope Biosynthesis: 41, 26
- Arginine and proline metabolism: 31, 17
- Purine and Pyrimidine Biosynthesis: 29, 32
- Glycolysis / Gluconeogenesis: 27, 39
- Membrane Lipid Metabolism: 25, 10
- Methionine Metabolism: 25, 19
- Cofactor and Prosthetic Group Metabolism: 24, 27
- PHAs Metabolism: 22, 1
- Tyrosine, Tryptophan, and Phenylalanine Metabolism: 21, 19
- Pyruvate metabolism: 20, 27
- Oxidative Phosphorylation: 19, 22
- Valine, leucine, and isoleucine metabolism: 17, 7
- Cysteine Metabolism: 17, 13
- Murein Recycling: 15, 16
- Butanoate metabolism: 15, 10
- Nucleotides and nucleic acids: 14, 8
- Amino acids and related molecules: 14, 8
- Purine metabolism: 14, 9
- Threonine and Lysine Metabolism: 14, 15
- Carbohydrate Metabolism: 13, 12
- Carbohydrates and related molecules: 13, 11
- Pentose phosphate pathway: 13, 18
- Murein Biosynthesis: 12, 9
- Transport, Outer Membrane: 11, 0
- Lipid Metabolism: 11, 7
- Folate Metabolism: 11, 10
- ATP-driven transport: 11, 14
- Glycine and Serine Metabolism: 10, 10
- Fructose and mannose metabolism: 9, 8
- Alanine and Aspartate Metabolism: 9, 12
- Starch and sucrose metabolism: 8, 10
- Lysine metabolism: 8, 3
- Valine, leucine and isoleucine degradation: 8, 8
- Nitrogen metabolism: 8, 6
- Iron uptake and metabolism: 8, 5
- Fatty Acid Metabolism: 8, 2
- Glutamate metabolism: 8, 13
- Histidine metabolism: 8, 3
- Metabolite Repair: 8, 2
- Secondary transporters: 7, 6
- Nucleotides: 7, 5
- Citric Acid Cycle: 7, 7
- Glycine, serine and threonine metabolism: 7, 9
- Galactose metabolism: 7, 8
- Pyrimidine metabolism: 7, 5
- Sterol Biosynthesis: 7, 4
- Energy Production and Conversion: 6, 7
- Vitamins and Cofactor Biosynthesis: 6, 2
- Methylglyoxal Metabolism: 6, 8
- Folate biosynthesis: 6, 1
- Glyoxylate and dicarboxylate metabolism: 6, 5
- PEP-dependent transporter: 5, 17
- Cell Wall/Membrane/Envelope Metabolism: 5, 5
- Fatty acid activation: 5, 3
- Transport, ABC system: 4, 4
- Lysine biosynthesis: 4, 3
- Redox Metabolism: 4, 5
- Alternate Carbon and Nitrogen source, Amines and Polyamines Metabolism: 4, 1
- Membrane bioenergetics: 4, 4
- Polyprenyl Metabolism: 4, 2
- Fatty acid synthesis: 4, 7
- Xylan Metabolism: 4, 1
- Glyoxylate Metabolism: 4, 4
- Anaplerotic Reactions: 4, 3
- Amino acid metabolism: Valine, Leucine and Isoleucine biosynthesis: 3, 2
- Riboflavin metabolism: 3, 5
- Propanoate metabolism: 3, 2
- Purine metabolism (De novo): 3, 4
- Glycerolipid metabolism: 3, 6
- Phenylalanine, tyrosine and tryptophan biosynthesis: 3, 2
- Cell Envelope Biosynthesis, Cellulose Metabolism: 3, 2
- Transport of unknown mechanism: 3, 1
- One carbon pool by folate: 3, 2
- Pyrimidine catabolism: 3, 2
- NAD Metabolism: 3, 3
- Thiamine metabolism: 3, 2
- Central Metabolism: 2, 2
- Ubiquinone and other terpenoid-quinone biosynthesis: 2, 2
- Selenoamino acid metabolism: 2, 3
- Coenzymes and prosthetic groups: 2, 2
- Arabinogalactan biosynthesis: 2, 0
- Stickland Reaction: 2, 2
- ROS Detoxification: 2, 2
- Cholesterol metabolism: 2, 4
- Terpenoid backbone biosynthesis: 2, 2
- Glucan Metabolism: 2, 1
- Glutathione metabolism: 2, 1
- Channel-type facilitator: 2, 5
- Biomass and maintenance functions: 2, 2
- TCA cycle: 2, 5
- Gluconeogenesis: 2, 2
- Aromatic Compounds Degradation, Phenylacetyl CoA Catabolom: 2, 1
- Aminosugar metabolism: 2, 4
- 1 2 Propanediol Catabolism: 1, 0
- Benzoate degradation: 1, 1
- Urea cycle and metabolism of amino groups: 1, 0
- Alternate Carbon and Nitrogen source, Hydroxy proline metabolism: 1, 1
- PHB byosynthesis: 1, 1
- Aminosugars metabolism: 1, 1
- Alternate Carbon, Butanediol Metabolism: 1, 2
- Pyruvate Met: 1, 1
- Vitamins & Cofactor Biosynthesis: 1, 1
- IMP Biosynthesis: 1, 2
- Ubiquinone Biosynthesis: 1, 0
- Cofactor and Prosthetic Group Biosynthesis, Pantothenate and CoA Biosynthesis: 1, 1
- Sulfur metabolism: 1, 1
- Pentose and glucuronate interconversions: 1, 2
- ARG transport: 1, 1
- Alternate Carbon and Nitrogen source, Ectoine Metabolism: 1, 1
- Other Amino Acid Metabolism: 1, 1
- Pyrimidine Biosynthesis: 1, 1
- Phenylacetyl-CoA pathway: 1, 0
- Methionine Salvage: 1, 0
- Fatty Acid Degradation: 1, 3
- Methane metabolism: 1, 2
- Phosphate and sulfur: 1, 0
- Putative Transporters: 1, 1
- Teichoic acid biosynthesis: 1, 1
- Sulfite metabolism: 1, 0
- Lipids: 1, 7
- Fatty acid elongation: 1, 7
- L-alpha-aminoadipic acid (L-AAA) biosynthesis: 1, 0
- Laminarine Metabolism: 1, 1
- Membrane Metabolism: 1, 1
- Cofactor and Prosthetic Group Biosynthesis, Terpenoid backbone biosynthesis: 1, 1
- Inositol phosphate metabolism: 1, 1
- Nicotinate and nicotinamide metabolism: 1, 1
- Other: 1, 0
- ORN transport: 1, 1
- Transport, solvent extrusion: 1, 1
- Phenylalanine metabolism: 1, 0
- Pantothenate and CoA biosynthesis: 1, 0
- CoA Biosynthesis: 1, 1
- Translation: 1, 2
- Raffinose Metabolism: 1, 1
- Alternate Carbon source: 1, 1
- Oxidoreduction of electron transfer metabolites: 1, 2
- MAL transport: 1, 0
- Tryptophan metabolism: 1, 3
- Amino sugar and nucleotide sugar metabolism: 1, 1

Biomass reaction Biomass reaction: 0.000223 10-Formyltetrahydrofolate + 0.513689 L-Alanine + 0.000223 S-Adenosyl-L-methionine + 0.295792 L-Arginine + 0.241055 L-Asparagine + 0.241055 L-Aspartate + 54.1248 ATP + 0.005205 Calcium + 0.005205 Chloride + 0.000576 Coenzyme A + 0.0001 Co2+ + 0.133508 CTP + 0.000709 Copper + 0.09158 L-Cysteine + 0.026166 DATP + 0.027017 DCTP + 0.027017 DGTP + 0.026166 DTTP + 0.000223 Flavin adenine dinucleotide oxidized + 0.006715 Fe2+ + 0.007808 Iron (Fe3+) + 0.26316 L-Glutamine + 0.26316 L-Glutamate + 0.612638 Glycine + 0.215096 GTP + 48.6015 H2O + 0.094738 L-Histidine + 0.290529 L-Isoleucine + 0.195193 Potassium + 0.450531 L-Leucine + 0.343161 L-Lysine + 0.153686 L-Methionine + 0.008675 Magnesium + 0.000223 5,10-Methylenetetrahydrofolate + 0.000691 Manganese + 0.0001 Menaquinol 8 + 0.001831 Nicotinamide adenine dinucleotide + 0.000447 Nicotinamide adenine dinucleotide phosphate + 0.185265 L-Phenylalanine + 0.221055 L-Proline + 0.000223 Pyridoxal 5'-phosphate + 0.000223 Riboflavin C17H20N4O6 + 0.215792 L-Serine + 0.004338 Sulfate + 0.000223 5,6,7,8-Tetrahydrofolate + 0.000223 Thiamine diphosphate + 0.253687 L-Threonine + 0.056843 L-Tryptophan + 0.137896 L-Tyrosine + 0.1 Undecaprenyl-diphospho-N-acetylmuramoyl-(N-acetylglucosamine)-L-ala-D-glu-meso-2,6-diaminopimeloyl-D-ala-D-ala + 0.144104 UTP + 0.423162 L-Valine + 0.000341 Zinc => 53.95 ADP + 53.95 H+ + 53.9457 Phosphate + 0.773903 Diphosphate